One subsystem of Lactobacillus brevis WK12 (Tjmoutinho/Lactobacillus), a genome-scale metabolic model of Levilactobacillus brevis: 6 reactions and 1 gene.
The model file names no subsystems; reactions are grouped by the subsystem or pathway that their identifiers have in BiGG, VMH, KEGG or MetaCyc, so a group may be only a fragment of its pathway.

reaction | equation | compartment | EC | gene rule | PMID
hydroxycinnamoyl-CoA:anthocyanidin 3,5-diglucoside 5-O-glucoside-6'''-O-hydroxycinnamoyltransferase | 4-Coumaroyl-CoA + Pelargonin <-> CoA + Pelargonidin 3-O-beta-D-glucoside 5-O-(6-coumaroyl-beta-D-glucoside) | cytosol | 2.3.1.153 | 1580__SBML_DOT1SBML_DOT__peg_._730 | -
hydroxycinnamoyl-CoA:anthocyanidin 3,5-diglucoside 5-O-glucoside-6'''-O-hydroxycinnamoyltransferase | Caffeoyl-CoA + Cyanin <-> CoA + Cyanidin 3-glucoside 5-caffeoylglucoside | cytosol | 2.3.1.153 | 1580__SBML_DOT1SBML_DOT__peg_._730 | -
hydroxycinnamoyl-CoA:anthocyanidin 3,5-diglucoside 5-O-glucoside-6'''-O-hydroxycinnamoyltransferase | Caffeoyl-CoA + Delphin <-> CoA + Delphinidin 3-glucoside 5-caffoyl-glucoside | cytosol | 2.3.1.153 | 1580__SBML_DOT1SBML_DOT__peg_._730 | -
hydroxycinnamoyl-CoA:anthocyanidin 3,5-diglucoside 5-O-glucoside-6'''-O-hydroxycinnamoyltransferase | 4-Coumaroyl-CoA + Delphin <-> CoA + Delphinidin 3-O-beta-D-glucoside 5-O-(6-coumaroyl-beta-D-glucoside) | cytosol | 2.3.1.153 | 1580__SBML_DOT1SBML_DOT__peg_._730 | -
hydroxycinnamoyl-CoA:anthocyanidin 3,5-diglucoside 5-O-glucoside-6'''-O-hydroxycinnamoyltransferase | Caffeoyl-CoA + Pelargonin <-> CoA + Pelargonidin 3-glucoside 5-caffeoylglucoside | cytosol | 2.3.1.153 | 1580__SBML_DOT1SBML_DOT__peg_._730 | -
hydroxycinnamoyl-CoA:anthocyanidin 3,5-diglucoside 5-O-glucoside-6'''-O-hydroxycinnamoyltransferase | 4-Coumaroyl-CoA + Cyanin <-> CoA + Cyanidin 3-O-beta-D-glucoside 5-O-(6-coumaroyl-beta-D-glucoside) | cytosol | 2.3.1.153 | 1580__SBML_DOT1SBML_DOT__peg_._730 | -

Subsystem: Anthocyanin biosynthesis